One carbon pool by folate in Helicobacter pylori 26695
Subsystem of 85962.8 (emmamglass/Bacterial_Pathogens_GENRE_Database), a genome-scale metabolic model of Helicobacter pylori 26695. It holds 4 reactions and 4 genes.
The model file names no subsystems; reactions are grouped by the subsystem or pathway that their identifiers have in BiGG, VMH, KEGG or MetaCyc, so a group may be only a fragment of its pathway.
The model names genes by KEGG entries, such as heo:C694_03915. These are probably homologs, not this organism's own genes.

1. 5-Formyltetrahydrofolate Cyclo-Ligase, EC 6.3.3.2
   5-Formyltetrahydrofolate + ATP => 5-10-Methenyltetrahydrofolate + ADP + Phosphate  (cytosol)
   Genes: heo:C694_03915

2. Methenyltetrahydrofolate Cyclohydrolase, EC 3.5.4.9
   H+ + 10-Formyltetrahydrofolate <=> H2O + 5-10-Methenyltetrahydrofolate  (cytosol)
   Genes: hpy:HP0577

3. Methylenetetrahydrofolate Dehydrogenase (Nadp+), EC 1.5.1.5
   NADPH + 5-10-Methenyltetrahydrofolate <=> NADP + 5-10-Methylenetetrahydrofolate  (cytosol)
   Genes: hpy:HP0577

4. 10-Formyltetrahydrofolate:L-methionyl-tRNA N-formyltransferase, EC 2.1.2.9
   L-Methionyl-tRNA + 10-Formyltetrahydrofolate <=> N-Formylmethionyl-tRNA + H+ + Tetrahydrofolate  (cytosol)
   Genes: hpy:HP1141 or exm:U719_10860